764299.3 (emmamglass/ProbioticsAndWomensHealth): Arginine and proline metabolism
Organism: Streptococcus ictaluri 707-05
15 reactions and 22 genes.
The model file names no subsystems; reactions are grouped by the subsystem or pathway that their identifiers have in BiGG, VMH, KEGG or MetaCyc, so a group may be only a fragment of its pathway.
Gene identifiers with a prefix, such as vei:Veis_0353, appear to be sequence matches in KEGG and can belong to other species.

reaction | equation | compartment | EC | gene rule | PMID
rxn38142_c: 4-Guanidinobutanamide amidohydrolase | 4-Guanidinobutanamide + H2O => 4-Guanidinobutanoate + NH3 | cytosol | 3.5.1.4 | vei:Veis_0353 or seq:SZO_08160 or lagg:B0E33_10030 | -
rxn32253_c: L-erythro-4-Hydroxyglutamate:2-oxoglutarate aminotransferase | (2S,4R)-2-amino-4-hydroxypentanedioate + 2-Oxoglutarate <=> (2R)-2-hydroxy-4-oxopentanedioate + L-Glutamate | cytosol | 2.6.1.1, 2.6.1.23 | ctae:BGI42_03775 | -
rxn38123_c: ATP-L-glutamate 5-phosphotransferase | ATP + L-Glutamate <=> ADP + L-Glutamyl 5-phosphate | cytosol | 2.7.2.11 | sdg:SDE12394_08650 | -
rxn34567_c: Glutamate-5-Semialdehyde Dehydrogenase, Glyoxysome | L-Glutamyl 5-phosphate + NADPH + H+ => L-Glutamate5-semialdehyde + NADP + Phosphate | cytosol | 1.2.1.41 | spyo:STAB901_06890 | -
rxn33610_c: Amino-Acid N-Acetyltransferase | Acetyl-CoA + L-Glutamate => N-Acetyl-L-glutamate + CoA + H+ | cytosol | 2.3.1.1 | ahg:AHOG_04260 or spik:EXU85_34455 or meh:M301_2407 | -
rxn00855_c: Acetyl-Coa:Putrescine N-Acetyltransferase | Putrescine + Acetyl-CoA => N-Acetylputrescine + CoA + H+ | cytosol | 2.3.1.57 | halj:G9465_20700 or vga:BSQ33_20945 or shl:Shal_1088 or pms:KNP414_04298 or blh:BaLi_c23370 | -
rxn00471_c: L-Ornithine Ammonia-Lyase (Cyclizing; L-Proline-Forming) | Ornithine => L-Proline + NH3 | cytosol | 4.3.1.12 | stk:STP_0742 or car:cauri_1343 | -
rxn38909_c: 1-pyrroline-5-carboxylate reductase | NADP + L-Proline <=> 1-Pyrroline-5-carboxylate + NADPH + 2 H+ | cytosol | 1.5.1.2 | sezo:SeseC_02499 or fpla:A4U99_07255 | -
rxn38910_c: 1-pyrroline-5-carboxylate reductase | NAD + L-Proline <=> NADH + 2 H+ + 1-Pyrroline-5-carboxylate | cytosol | 1.5.1.2 | sezo:SeseC_02499 or fpla:A4U99_07255 | -
rxn00933_c: Proline Racemase | L-Proline => D-Proline | cytosol | 5.1.1.4 | hdi:HDIA_0807 | -
rxn33448_c: ARGININE-DEIMINASE-RXN | H2O + L-Arginine => Citrulline + NH3 | cytosol | 3.5.3.6 | spy:SPy_1547 | -
rxn30397_c: HPROa | trans-4-Hydroxy-L-proline + NAD <=> 3-Hydroxy-L-1-pyrroline-5-carboxylate + NADH + 2 H+ | cytosol | 1.5.1.2 | sezo:SeseC_02499 or fpla:A4U99_07255 | -
rxn30398_c: L-hydroxyproline dehydrogenase (NADP) | NADP + trans-4-Hydroxy-L-proline <=> NADPH + 2 H+ + 3-Hydroxy-L-1-pyrroline-5-carboxylate | cytosol | 1.5.1.2 | sezo:SeseC_02499 or fpla:A4U99_07255 | -
rxn00002_c: Urea-1-carboxylate amidohydrolase | Allophanate + H2O + 3 H+ => 2 CO2 + 2 NH3 | cytosol | 3.5.1.54 | ndp:E2C04_14660 | -
rxn28051_c: Carbamoyl-phosphate:L-ornithine carbamoyltransferase | Ornithine + Carbamoylphosphate => Phosphate + H+ + Citrulline | cytosol | 2.1.3.3 | sik:K710_0537 | -